Path2Models BMID000000142284: beta-Alanine metabolism
Organism: Streptomyces cattleya (strain ATCC 35852 / DSM 46488 / JCM 4925 / NBRC 14057 / NRRL 8057)
13 reactions and 23 genes.
The model assigns no subsystems; reactions are grouped by the KEGG pathway of their KEGG reaction, so a group may be only a fragment of its pathway. Arrows are two-way because the pipeline did not curate directions.

- H2O + acryloyl-CoA(4-) ⇌ 3-hydroxypropanoyl-CoA(4-) in the intracellular. 3-Hydroxypropionyl-CoA hydro-lyase (EC 4.2.1.116, 4.2.1.17), encoded by SCATT_07560 or SCATT_49140 or SCATT_50990 or SCATT_54490 or SCATT_56180 or SCATT_56240 or SCATT_p09830.
- H(+) + CoA + 3-hydroxypropanoate ⇌ 3-hydroxypropanoyl-CoA(4-) + H2O in the intracellular. R03158 (EC 3.1.2.4), encoded by MetaCyc_GJCM_5130_MONOMER.
- H(+) + diphosphate(3-) + AMP + (R)-pantothenate ⇌ beta-alanine zwitterion + ATP + (R)-pantoate in the intracellular. (R)-Pantoate:beta-alanine ligase (AMP-forming) (EC 6.3.2.1), encoded by SCATT_26120 or MetaCyc_GJCM_2640_MONOMER.
- 3-oxopropanoate + L-glutamate ⇌ beta-alanine zwitterion + 2-oxoglutarate in the intracellular. beta-alanine:2-oxoglutarate aminotransferase (EC 2.6.1.19, 2.6.1.55), encoded by SCATT_33250 or SCATT_44670 or SCATT_48370 or MetaCyc_GJCM_4514_MONOMER.
- H(+) + L-aspartate(1-) ⇌ CO(2) + beta-alanine zwitterion in the intracellular. L-aspartate 1-carboxy-lyase (beta-alanine-forming) (EC 4.1.1.11, 4.1.1.15), encoded by SCATT_p11640 or SCATT_p10810 or MetaCyc_GJCM_6530_MONOMER.
- 3-oxopropanoate + L-alanine zwitterion ⇌ beta-alanine zwitterion + pyruvate in the intracellular. L-Alanine:3-oxopropanoate aminotransferase (EC 2.6.1.18), encoded by SCATT_33250 or SCATT_44670 or SCATT_48370.
- 2 H(+) + H2O + N-carbamoyl-beta-alaninate ⇌ CO(2) + beta-alanine zwitterion + NH4(+) in the intracellular. N-Carbamoyl-beta-alanine amidohydrolase (EC 3.5.1.6), encoded by MetaCyc_GJCM_4880_MONOMER.
- CoA + 3-oxopropanoate + NAD(+) ⇌ NADH(2-) + CO(2) + acetyl-CoA(4-) in the intracellular. 3-Oxopropanoate:NAD+ oxidoreductase (decarboxylating, CoA-acetylating) (EC 1.2.1.-, 1.2.1.18, 1.2.1.27), encoded by SCATT_44650.
- CO(2) + acetyl-CoA(4-) + NADPH ⇌ CoA + 3-oxopropanoate + NADP(+) in the intracellular. 3-Oxopropanoate:NADP+ oxidoreductase (decarboxylating, CoA-acetylating) (EC 1.2.1.-, 1.2.1.18), encoded by SCATT_44650.
- H(+) + uracil + NADPH ⇌ NADP(+) + 5,6-dihydrouracil in the intracellular. 5,6-Dihydrouracil:NADP+ oxidoreductase (EC 1.3.1.1, 1.3.1.2), no gene assigned.
- H2O + 5,6-dihydrouracil ⇌ H(+) + N-carbamoyl-beta-alaninate in the intracellular. 5,6-Dihydrouracil amidohydrolase (EC 3.5.2.2), encoded by SCATT_48380 or MetaCyc_GJCM_4882_MONOMER.
- H2O + 4-ammoniobutanal + NAD(+) ⇌ 2 H(+) + NADH(2-) + 4-aminobutanoate in the intracellular. 4-aminobutanal:NAD+ 1-oxidoreductase (EC 1.2.1.-, 1.2.1.19, 1.2.1.3), encoded by MetaCyc_GJCM_4504_MONOMER.
- H2O + propane-1,3-diamine + dioxygen ⇌ NH4(+) + hydrogen peroxide + 3-ammoniopropanal in the intracellular. primary-amine oxidase (EC 1.4.3.21, 1.4.3.22, 1.4.3.6), encoded by SCATT_50430.

Genes: SCATT_48380, MetaCyc_GJCM_4882_MONOMER, SCATT_07560, SCATT_49140, SCATT_50990, SCATT_54490, SCATT_56180, SCATT_56240, SCATT_p09830, SCATT_44650, SCATT_33250, SCATT_44670, SCATT_48370, MetaCyc_GJCM_4514_MONOMER, SCATT_26120, MetaCyc_GJCM_2640_MONOMER, SCATT_p11640, SCATT_p10810, MetaCyc_GJCM_6530_MONOMER, SCATT_50430, MetaCyc_GJCM_5130_MONOMER, MetaCyc_GJCM_4504_MONOMER, MetaCyc_GJCM_4880_MONOMER